Metabolic pathways - Herbaspirillum hiltneri (part 2 of 8)
KEGG pathway hht01100
Organism: Herbaspirillum hiltneri (Prokaryotes > Bacteria > Betaproteobacteria > Herbaspirillum)
Derived from the reference map by orthology, which does not show that the pathway is active here.

## Heme biosynthesis, plants and bacteria, glutamate => heme (module M00121, complete in this genome)
2) L-Glutamyl-tRNA(Glu) <=> (S)-4-Amino-5-oxopentanoate. L-Glutamyl-tRNA(Glu) + NADPH + H+ <=> (S)-4-Amino-5-oxopentanoate + tRNA(Glu) + NADP+ (R04109, EC 1.2.1.70). Catalysed by glutamyl-tRNA reductase: F506_03040.
3) (S)-4-Amino-5-oxopentanoate <=> 5-Aminolevulinate. 5-Aminolevulinate <=> (S)-4-Amino-5-oxopentanoate (R02272, EC 5.4.3.8). Catalysed by glutamate-1-semialdehyde 2,1-aminomutase: F506_02230.
4) 5-Aminolevulinate <=> Porphobilinogen. 2 5-Aminolevulinate <=> Porphobilinogen + 2 H2O (R00036, EC 4.2.1.24). Catalysed by porphobilinogen synthase: F506_21485.
5) Porphobilinogen <=> Hydroxymethylbilane. 4 Porphobilinogen + H2O <=> Hydroxymethylbilane + 4 Ammonia (R00084, EC 2.5.1.61). Catalysed by hydroxymethylbilane synthase: F506_09175.
6) Hydroxymethylbilane <=> Uroporphyrinogen III. Hydroxymethylbilane <=> Uroporphyrinogen III + H2O (R03165, EC 4.2.1.75). Catalysed by uroporphyrinogen-III synthase: F506_09180.
7) Uroporphyrinogen III <=> Coproporphyrinogen III. Uroporphyrinogen III <=> Coproporphyrinogen III + 4 CO2 (R03197, EC 4.1.1.37). Catalysed by uroporphyrinogen decarboxylase: F506_03800.
8) Coproporphyrinogen III <=> Protoporphyrinogen IX. Coproporphyrinogen III + Oxygen <=> Protoporphyrinogen IX + 2 CO2 + 2 H2O (R03220, EC 1.3.3.3). Catalysed by coproporphyrinogen III oxidase: F506_07495. Alternatively: Coproporphyrinogen III + 2 S-Adenosyl-L-methionine <=> Protoporphyrinogen IX + 2 CO2 + 2 L-Methionine + 2 5'-Deoxyadenosine (R06895, EC 1.3.98.3). Catalysed by oxygen-independent coproporphyrinogen III oxidase: F506_12710.
9) Protoporphyrinogen IX <=> Protoporphyrin. Protoporphyrinogen IX + 3 Acceptor <=> Protoporphyrin + 3 Reduced acceptor (R12605, EC 1.3.99.-). Catalysed by protoporphyrinogen IX oxidase: F506_06240, F506_11420.
10) Protoporphyrin <=> Heme. Protoporphyrin + Fe2+ <=> Heme + 2 H+ (R00310, EC 4.98.1.1). Catalysed by protoporphyrin/coproporphyrin ferrochelatase: F506_06350.

## Histidine biosynthesis, PRPP => histidine (module M00026, complete in this genome)
1) 5-Phospho-alpha-D-ribose 1-diphosphate <=> 1-(5-Phospho-D-ribosyl)-ATP. 1-(5-Phospho-D-ribosyl)-ATP + Diphosphate <=> ATP + 5-Phospho-alpha-D-ribose 1-diphosphate (R01071, EC 2.4.2.17). Catalysed by ATP phosphoribosyltransferase: hisG (F506_03550); ATP phosphoribosyltransferase regulatory subunit: hisZ (F506_10970).
2) 1-(5-Phospho-D-ribosyl)-ATP <=> Phosphoribosyl-AMP. 1-(5-Phospho-D-ribosyl)-ATP + H2O <=> Phosphoribosyl-AMP + Diphosphate (R04035, EC 3.6.1.31). Catalysed by phosphoribosyl-ATP pyrophosphohydrolase: F506_03595.
3) Phosphoribosyl-AMP <=> 5-(5-Phospho-D-ribosylaminoformimino)-1-(5-phosphoribosyl)-imidazole-4-carboxamide. Phosphoribosyl-AMP + H2O <=> 5-(5-Phospho-D-ribosylaminoformimino)-1-(5-phosphoribosyl)-imidazole-4-carboxamide (R04037, EC 3.5.4.19). Catalysed by phosphoribosyl-AMP cyclohydrolase: F506_03590.
4) 5-(5-Phospho-D-ribosylaminoformimino)-1-(5-phosphoribosyl)-imidazole-4-carboxamide <=> N-(5'-Phospho-D-1'-ribulosylformimino)-5-amino-1-(5''-phospho-D-ribosyl)-4-imidazolecarboxamide (R04640, EC 5.3.1.16). Catalysed by phosphoribosylformimino-5-aminoimidazole carboxamide ribotide isomerase: F506_03580.
5) N-(5'-Phospho-D-1'-ribulosylformimino)-5-amino-1-(5''-phospho-D-ribosyl)-4-imidazolecarboxamide <=> D-erythro-1-(Imidazol-4-yl)glycerol 3-phosphate. N-(5'-Phospho-D-1'-ribulosylformimino)-5-amino-1-(5''-phospho-D-ribosyl)-4-imidazolecarboxamide + L-Glutamine <=> D-erythro-1-(Imidazol-4-yl)glycerol 3-phosphate + 1-(5'-Phosphoribosyl)-5-amino-4-imidazolecarboxamide + L-Glutamate (R04558, EC 4.3.2.10). Catalysed by imidazole glycerol-phosphate synthase subunit HisF: F506_03585; imidazole glycerol-phosphate synthase subunit HisH: hisH (F506_03575).
6) D-erythro-1-(Imidazol-4-yl)glycerol 3-phosphate <=> 3-(Imidazol-4-yl)-2-oxopropyl phosphate. D-erythro-1-(Imidazol-4-yl)glycerol 3-phosphate <=> 3-(Imidazol-4-yl)-2-oxopropyl phosphate + H2O (R03457, EC 4.2.1.19). Catalysed by imidazoleglycerol-phosphate dehydratase: F506_03570.
7) 3-(Imidazol-4-yl)-2-oxopropyl phosphate <=> L-Histidinol phosphate. L-Histidinol phosphate + 2-Oxoglutarate <=> 3-(Imidazol-4-yl)-2-oxopropyl phosphate + L-Glutamate (R03243, EC 2.6.1.9). Catalysed by histidinol-phosphate aminotransferase: F506_03565, F506_19275, F506_21050.
8) L-Histidinol phosphate <=> L-Histidinol. L-Histidinol phosphate + H2O <=> L-Histidinol + Orthophosphate (R03013, EC 3.1.3.15). Catalysed by histidinol-phosphatase: F506_11440; histidinol-phosphatase: F506_06455.
9) L-Histidinol <=> L-Histidinal. L-Histidinol + NAD+ <=> L-Histidinal + NADH + H+ (R03012, EC 1.1.1.23). Catalysed by histidinol dehydrogenase: F506_03555.
10) L-Histidinal <=> L-Histidine. L-Histidinal + H2O + NAD+ <=> L-Histidine + NADH + H+ (R01163, EC 1.1.1.23). Catalysed by histidinol dehydrogenase: F506_03555.

## Cobalamin biosynthesis, cobyrinate a,c-diamide => cobalamin (module M00122, complete in this genome)
1) Cob(II)yrinate a,c diamide <=> Adenosyl cobyrinate a,c diamide. 2 ATP + 2 Cob(II)yrinate a,c diamide + [Reduced NADPH---hemoprotein reductase] <=> 2 Triphosphate + 2 Adenosyl cobyrinate a,c diamide + [Oxidized NADPH---hemoprotein reductase] (R12184, EC 2.5.1.17). Catalysed by cob(I)alamin adenosyltransferase: F506_02310; cob(I)alamin adenosyltransferase: F506_13795.
2) Adenosyl cobyrinate a,c diamide <=> Adenosyl cobyrinate hexaamide. Adenosyl cobyrinate a,c diamide + 4 L-Glutamine + 4 ATP + 4 H2O <=> Adenosyl cobyrinate hexaamide + 4 L-Glutamate + 4 Orthophosphate + 4 ADP (R05225, EC 6.3.5.10). Catalysed by adenosylcobyric acid synthase: F506_13765.
3) Adenosyl cobyrinate hexaamide <=> Adenosyl cobinamide. ATP + Adenosyl cobyrinate hexaamide + (R)-1-Aminopropan-2-ol <=> ADP + Orthophosphate + Adenosyl cobinamide (R07302, EC 6.3.1.10). Catalysed by cobalamin biosynthesis protein CobC: F506_13770; adenosylcobinamide-phosphate synthase: F506_13775, F506_17135.
4) Adenosyl cobinamide <=> Adenosyl cobinamide phosphate. Adenosyl cobinamide + ATP <=> Adenosyl cobinamide phosphate + ADP (R05221, EC 2.7.1.156). Catalysed by adenosylcobinamide kinase / adenosylcobinamide-phosphate guanylyltransferase: F506_13780. Alternatively: Adenosyl cobinamide + GTP <=> Adenosyl cobinamide phosphate + GDP (R06558, EC 2.7.1.156). Catalysed by adenosylcobinamide kinase / adenosylcobinamide-phosphate guanylyltransferase: F506_13780.
  Alternative to steps 3-4: Adenosyl cobyrinate hexaamide <=> Adenosyl cobinamide phosphate. Adenosyl cobyrinate hexaamide + D-1-Aminopropan-2-ol O-phosphate + ATP <=> Adenosyl cobinamide phosphate + ADP + Orthophosphate (R06529, EC 6.3.1.10). Catalysed by cobalamin biosynthesis protein CobC: F506_13770; adenosylcobinamide-phosphate synthase: F506_13775, F506_17135.
5) Adenosyl cobinamide phosphate <=> Adenosine-GDP-cobinamide. Adenosyl cobinamide phosphate + GTP <=> Adenosine-GDP-cobinamide + Diphosphate (R05222, EC 2.7.7.62). Catalysed by adenosylcobinamide kinase / adenosylcobinamide-phosphate guanylyltransferase: F506_13780.
6) New starting compound: Dimethylbenzimidazole <=> N1-(5-Phospho-alpha-D-ribosyl)-5,6-dimethylbenzimidazole. Nicotinate D-ribonucleotide + Dimethylbenzimidazole <=> Nicotinate + N1-(5-Phospho-alpha-D-ribosyl)-5,6-dimethylbenzimidazole + H+ (R04148, EC 2.4.2.21). Catalysed by nicotinate-nucleotide--dimethylbenzimidazole phosphoribosyltransferase: F506_09460.
7) N1-(5-Phospho-alpha-D-ribosyl)-5,6-dimethylbenzimidazole <=> alpha-Ribazole. N1-(5-Phospho-alpha-D-ribosyl)-5,6-dimethylbenzimidazole + H2O <=> alpha-Ribazole + Orthophosphate (R04594, EC 3.1.3.73). Catalysed by alpha-ribazole phosphatase: F506_09470.
8) Adenosine-GDP-cobinamide + alpha-Ribazole <=> Cobamide coenzyme. Cobamide coenzyme + GMP <=> Adenosine-GDP-cobinamide + alpha-Ribazole (R05223, EC 2.7.8.26). Catalysed by adenosylcobinamide-GDP ribazoletransferase: F506_09465.

## Riboflavin biosynthesis, plants and bacteria, GTP => riboflavin/FMN/FAD (module M00125, complete in this genome)
1) GTP <=> 2,5-Diamino-6-(5-phospho-D-ribosylamino)pyrimidin-4(3H)-one. GTP + 4 H2O <=> Formate + 2,5-Diamino-6-(5-phospho-D-ribosylamino)pyrimidin-4(3H)-one + 2 Orthophosphate (R00425, EC 3.5.4.25). Catalysed by GTP cyclohydrolase II: F506_22090; 3,4-dihydroxy 2-butanone 4-phosphate synthase / GTP cyclohydrolase II: F506_05770.
2) 2,5-Diamino-6-(5-phospho-D-ribosylamino)pyrimidin-4(3H)-one <=> 5-Amino-6-(5'-phosphoribosylamino)uracil. 2,5-Diamino-6-(5-phospho-D-ribosylamino)pyrimidin-4(3H)-one + H2O <=> 5-Amino-6-(5'-phosphoribosylamino)uracil + Ammonia (R03459, EC 3.5.4.26). Catalysed by diaminohydroxyphosphoribosylaminopyrimidine deaminase / 5-amino-6-(5-phosphoribosylamino)uracil reductase: F506_05425.
3) 5-Amino-6-(5'-phosphoribosylamino)uracil <=> 5-Amino-6-(5'-phospho-D-ribitylamino)uracil. 5-Amino-6-(5'-phospho-D-ribitylamino)uracil + NADP+ <=> 5-Amino-6-(5'-phosphoribosylamino)uracil + NADPH + H+ (R03458, EC 1.1.1.193). Catalysed by diaminohydroxyphosphoribosylaminopyrimidine deaminase / 5-amino-6-(5-phosphoribosylamino)uracil reductase: F506_05425.
4) 5-Amino-6-(5'-phospho-D-ribitylamino)uracil <=> 5-Amino-6-(1-D-ribitylamino)uracil. 5-Amino-6-(5'-phospho-D-ribitylamino)uracil + H2O <=> 5-Amino-6-(1-D-ribitylamino)uracil + Orthophosphate (R07280, EC 3.1.3.104). Catalysed by FMN hydrolase / 5-amino-6-(5-phospho-D-ribitylamino)uracil phosphatase: F506_06335.
5) New starting compound: D-Ribulose 5-phosphate <=> L-3,4-Dihydroxybutan-2-one 4-phosphate. D-Ribulose 5-phosphate <=> L-3,4-Dihydroxybutan-2-one 4-phosphate + Formate (R07281, EC 4.1.99.12). Catalysed by 3,4-dihydroxy 2-butanone 4-phosphate synthase / GTP cyclohydrolase II: F506_05770.
6) 5-Amino-6-(1-D-ribitylamino)uracil + L-3,4-Dihydroxybutan-2-one 4-phosphate <=> 6,7-Dimethyl-8-(D-ribityl)lumazine. 5-Amino-6-(1-D-ribitylamino)uracil + L-3,4-Dihydroxybutan-2-one 4-phosphate <=> 6,7-Dimethyl-8-(D-ribityl)lumazine + 2 H2O + Orthophosphate (R04457, EC 2.5.1.78). Catalysed by 6,7-dimethyl-8-ribityllumazine synthase: F506_05775, F506_09075.
7) 6,7-Dimethyl-8-(D-ribityl)lumazine <=> Riboflavin. 2 6,7-Dimethyl-8-(D-ribityl)lumazine <=> Riboflavin + 5-Amino-6-(1-D-ribitylamino)uracil (R00066, EC 2.5.1.9). Catalysed by riboflavin synthase: F506_05420.
8) Riboflavin <=> FMN. ATP + Riboflavin <=> ADP + FMN (R00549, EC 2.7.1.26). Catalysed by riboflavin kinase / FMN adenylyltransferase: F506_18740.
9) FMN <=> FAD. ATP + FMN <=> Diphosphate + FAD (R00161, EC 2.7.7.2). Catalysed by riboflavin kinase / FMN adenylyltransferase: F506_18740.

## Ubiquinone biosynthesis, prokaryotes, chorismate (+ polyprenyl-PP) => ubiquinol (module M00117, complete in this genome)
1) Chorismate <=> 4-Hydroxybenzoate. 4-Hydroxybenzoate + Pyruvate <=> Chorismate (R01302, EC 4.1.3.40). Catalysed by chorismate lyase: F506_00820.
2) 4-Hydroxybenzoate + all-trans-Polyprenyl diphosphate <=> 4-Hydroxy-3-polyprenylbenzoate. all-trans-Polyprenyl diphosphate + 4-Hydroxybenzoate <=> 4-Hydroxy-3-polyprenylbenzoate + Diphosphate (R05000, EC 2.5.1.39). Catalysed by 4-hydroxybenzoate polyprenyltransferase: F506_05895.
3) 4-Hydroxy-3-polyprenylbenzoate <=> 2-Polyprenylphenol. 2-Polyprenylphenol + CO2 <=> 4-Hydroxy-3-polyprenylbenzoate (R04985, EC 4.1.1.98). Catalysed by 4-hydroxy-3-polyprenylbenzoate decarboxylase: F506_05795; flavin prenyltransferase: F506_01575.
4) 2-Polyprenylphenol <=> 2-Polyprenyl-6-hydroxyphenol. 2-Polyprenylphenol + NADPH + H+ + Oxygen <=> 2-Polyprenyl-6-hydroxyphenol + NADP+ + H2O (R08768, EC 1.14.13.240). Catalysed by 2-polyprenylphenol 6-hydroxylase: F506_03215.
5) 2-Polyprenyl-6-hydroxyphenol <=> 2-Polyprenyl-6-methoxyphenol. 2-Polyprenyl-6-hydroxyphenol + S-Adenosyl-L-methionine <=> 2-Polyprenyl-6-methoxyphenol + S-Adenosyl-L-homocysteine (R08769, EC 2.1.1.222). Catalysed by 2-polyprenyl-6-hydroxyphenyl methylase / 3-demethylubiquinone-9 3-methyltransferase: F506_21080.
6) 2-Polyprenyl-6-methoxyphenol <=> 2-Methoxy-6-all-trans-polyprenyl-1,4-benzoquinol. 2-Polyprenyl-6-methoxyphenol + Oxygen <=> 2-Methoxy-6-all-trans-polyprenyl-1,4-benzoquinol + H2O (R12658, EC 1.14.13.-). Catalysed by 2-octaprenyl-6-methoxyphenol hydroxylase: F506_06800.
7) 2-Methoxy-6-all-trans-polyprenyl-1,4-benzoquinol <=> 5-Methoxy-2-methyl-3-(all-trans-polyprenyl)benzene-1,4-diol. S-Adenosyl-L-methionine + 2-Methoxy-6-all-trans-polyprenyl-1,4-benzoquinol <=> S-Adenosyl-L-homocysteine + 5-Methoxy-2-methyl-3-(all-trans-polyprenyl)benzene-1,4-diol (R09737, EC 2.1.1.201). Catalysed by demethylmenaquinone methyltransferase / 2-methoxy-6-polyprenyl-1,4-benzoquinol methylase: F506_01890.
8) 5-Methoxy-2-methyl-3-(all-trans-polyprenyl)benzene-1,4-diol <=> 3-Demethylubiquinol. 5-Methoxy-2-methyl-3-(all-trans-polyprenyl)benzene-1,4-diol + Reduced acceptor + Oxygen <=> 3-Demethylubiquinol + Acceptor + H2O (R12067, EC 1.14.99.60). Catalysed by 3-demethoxyubiquinol 3-hydroxylase: F506_02190.
9) 3-Demethylubiquinol <=> Ubiquinol. S-Adenosyl-L-methionine + 3-Demethylubiquinol <=> S-Adenosyl-L-homocysteine + Ubiquinol (R12657, EC 2.1.1.64). Catalysed by 2-polyprenyl-6-hydroxyphenyl methylase / 3-demethylubiquinone-9 3-methyltransferase: F506_21080.

## Deoxyribonucleotide biosynthesis, ADP/GDP/CDP/UDP => dATP/dGTP/dCTP/dUTP (module M00053, complete in this genome)
1) ADP <=> dADP. dADP + Thioredoxin disulfide + H2O <=> Thioredoxin + ADP (R02017, EC 1.17.4.1). Catalysed by ribonucleoside-diphosphate reductase alpha chain: F506_00745; ribonucleoside-diphosphate reductase beta chain: F506_00750.
2) dADP <=> dATP. ATP + dADP <=> ADP + dATP (R01137, EC 2.7.4.6). Catalysed by nucleoside-diphosphate kinase: F506_10905.
3) New starting compound: GDP <=> dGDP. dGDP + Thioredoxin disulfide + H2O <=> GDP + Thioredoxin (R02019, EC 1.17.4.1). Catalysed by ribonucleoside-diphosphate reductase alpha chain: F506_00745; ribonucleoside-diphosphate reductase beta chain: F506_00750.
4) dGDP <=> dGTP. ATP + dGDP <=> ADP + dGTP (R01857, EC 2.7.4.6). Catalysed by nucleoside-diphosphate kinase: F506_10905.
5) New starting compound: CDP <=> dCDP. dCDP + Thioredoxin disulfide + H2O <=> Thioredoxin + CDP (R02024, EC 1.17.4.1). Catalysed by ribonucleoside-diphosphate reductase alpha chain: F506_00745; ribonucleoside-diphosphate reductase beta chain: F506_00750.
6) dCDP <=> dCTP. ATP + dCDP <=> ADP + dCTP (R02326, EC 2.7.4.6). Catalysed by nucleoside-diphosphate kinase: F506_10905.
7) New starting compound: UDP <=> dUDP. dUDP + Thioredoxin disulfide + H2O <=> Thioredoxin + UDP (R02018, EC 1.17.4.1). Catalysed by ribonucleoside-diphosphate reductase alpha chain: F506_00745; ribonucleoside-diphosphate reductase beta chain: F506_00750.
8) dUDP <=> dUTP. ATP + dUDP <=> ADP + dUTP (R02331, EC 2.7.4.6). Catalysed by nucleoside-diphosphate kinase: F506_10905.

## PreQ1 biosynthesis, GTP => 7-Aminomethyl-7-deazaguanine (module M00988, complete in this genome)
1) GTP <=> Formamidopyrimidine nucleoside triphosphate. Reaction R00428 (F506_19575), as in step 1 of module M00126.
2) Formamidopyrimidine nucleoside triphosphate <=> 2,5-Diaminopyrimidine nucleoside triphosphate. Reaction R05046 (F506_19575), as in step 2 of module M00126.
3) 2,5-Diaminopyrimidine nucleoside triphosphate <=> 2,5-Diamino-6-(5'-triphosphoryl-3',4'-trihydroxy-2'-oxopentyl)-amino-4-oxopyrimidine. Reaction R05048 (F506_19575), as in step 3 of module M00126.
4) 2,5-Diamino-6-(5'-triphosphoryl-3',4'-trihydroxy-2'-oxopentyl)-amino-4-oxopyrimidine <=> 7,8-Dihydroneopterin 3'-triphosphate. Reaction R04639 (F506_19575), as in step 4 of module M00126.
5) 7,8-Dihydroneopterin 3'-triphosphate <=> 6-Carboxy-5,6,7,8-tetrahydropterin. 7,8-Dihydroneopterin 3'-triphosphate + H2O <=> 6-Carboxy-5,6,7,8-tetrahydropterin + Acetaldehyde + Triphosphate (R09959, EC 4.1.2.50). Catalysed by 6-pyruvoyltetrahydropterin/6-carboxytetrahydropterin synthase: F506_11850.
6) 6-Carboxy-5,6,7,8-tetrahydropterin <=> 7-Carboxy-7-carbaguanine. 6-Carboxy-5,6,7,8-tetrahydropterin <=> 7-Carboxy-7-carbaguanine + Ammonia (R10002, EC 4.3.99.3). Catalysed by 7-carboxy-7-deazaguanine synthase: F506_11845.
7) 7-Carboxy-7-carbaguanine <=> 7-Cyano-7-carbaguanine. 2 ATP + Ammonia + 7-Carboxy-7-carbaguanine <=> 2 AMP + 2 Diphosphate + 7-Cyano-7-carbaguanine (R09978, EC 6.3.4.20). Catalysed by 7-cyano-7-deazaguanine synthase: F506_03285.
8) 7-Cyano-7-carbaguanine <=> 7-Aminomethyl-7-carbaguanine. 7-Aminomethyl-7-carbaguanine + 2 NADP+ <=> 7-Cyano-7-carbaguanine + 2 NADPH + 2 H+ (R07605, EC 1.7.1.13). Catalysed by 7-cyano-7-deazaguanine reductase: F506_01855.

## Methylcitrate cycle (module M00982, complete in this genome)
1) Oxaloacetate + Propanoyl-CoA <=> 2-Methylcitrate. 2-Methylcitrate + CoA <=> Propanoyl-CoA + Oxaloacetate + H2O (R00931, EC 2.3.3.5). Catalysed by 2-methylcitrate synthase: F506_15215.
2) 2-Methylcitrate <=> 2-Methyl-trans-aconitate. 2-Methylcitrate <=> 2-Methyl-trans-aconitate + H2O (R11263, EC 4.2.1.117). Catalysed by 2-methylcitrate dehydratase (2-methyl-trans-aconitate forming): F506_15210.
3) 2-Methyl-trans-aconitate <=> (Z)-But-2-ene-1,2,3-tricarboxylate (R11264, EC 5.3.3.-). Catalysed by 2-methylaconitate isomerase: F506_15205.
4) (Z)-But-2-ene-1,2,3-tricarboxylate <=> (2S,3R)-3-Hydroxybutane-1,2,3-tricarboxylate. (2S,3R)-3-Hydroxybutane-1,2,3-tricarboxylate <=> (Z)-But-2-ene-1,2,3-tricarboxylate + H2O (R04425, EC 4.2.1.99). Catalysed by aconitate hydratase A / 2-methylisocitrate dehydratase: acnA.
5) (2S,3R)-3-Hydroxybutane-1,2,3-tricarboxylate <=> Succinate. (2S,3R)-3-Hydroxybutane-1,2,3-tricarboxylate <=> Pyruvate + Succinate (R00409, EC 4.1.3.30). Catalysed by isocitrate/methylisocitrate lyase: F506_16330.
6) Succinate <=> Fumarate. Reaction R02164 (F506_10815, sdhB, F506_10805, F506_10810), as in step 8 of module M00009.
7) Fumarate <=> (S)-Malate. Reaction R01082 (F506_09895, F506_17125), as in step 9 of module M00009.
8) (S)-Malate <=> Oxaloacetate. Reaction R00342 (F506_10795), as in step 10 of module M00009.

## Shikimate pathway, phosphoenolpyruvate + erythrose-4P => chorismate (module M00022, complete in this genome)
1) Phosphoenolpyruvate + D-Erythrose 4-phosphate <=> 2-Dehydro-3-deoxy-D-arabino-heptonate 7-phosphate. Phosphoenolpyruvate + D-Erythrose 4-phosphate + H2O <=> 2-Dehydro-3-deoxy-D-arabino-heptonate 7-phosphate + Orthophosphate (R01826, EC 2.5.1.54). Catalysed by 3-deoxy-7-phosphoheptulonate synthase: F506_18605.
2) 2-Dehydro-3-deoxy-D-arabino-heptonate 7-phosphate <=> 3-Dehydroquinate. 2-Dehydro-3-deoxy-D-arabino-heptonate 7-phosphate <=> 3-Dehydroquinate + Orthophosphate (R03083, EC 4.2.3.4). Catalysed by shikimate kinase / 3-dehydroquinate synthase: F506_03250.
3) 3-Dehydroquinate <=> 3-Dehydroshikimate. 3-Dehydroquinate <=> 3-Dehydroshikimate + H2O (R03084, EC 4.2.1.10). Catalysed by 3-dehydroquinate dehydratase II: F506_00795.
4) 3-Dehydroshikimate <=> Shikimate. Shikimate + NADP+ <=> 3-Dehydroshikimate + NADPH + H+ (R02413, EC 1.1.1.25). Catalysed by shikimate dehydrogenase: aroE (F506_00835).
5) Shikimate <=> Shikimate 3-phosphate. ATP + Shikimate <=> ADP + Shikimate 3-phosphate (R02412, EC 2.7.1.71). Catalysed by shikimate kinase / 3-dehydroquinate synthase: F506_03250.
6) Shikimate 3-phosphate <=> 5-O-(1-Carboxyvinyl)-3-phosphoshikimate. Phosphoenolpyruvate + Shikimate 3-phosphate <=> Orthophosphate + 5-O-(1-Carboxyvinyl)-3-phosphoshikimate (R03460, EC 2.5.1.19). Catalysed by 3-phosphoshikimate 1-carboxyvinyltransferase: F506_21040.
7) 5-O-(1-Carboxyvinyl)-3-phosphoshikimate <=> Chorismate. 5-O-(1-Carboxyvinyl)-3-phosphoshikimate <=> Chorismate + Orthophosphate (R01714, EC 4.2.3.5). Catalysed by chorismate synthase: F506_08610.

## NAD biosynthesis, aspartate => quinolinate => NAD (module M00115, complete in this genome)
1) L-Aspartate <=> Iminoaspartate. L-Aspartate + Oxygen <=> Iminoaspartate + Hydrogen peroxide (R00481, EC 1.4.3.16). Catalysed by L-aspartate oxidase: F506_11905. Alternatively: L-Aspartate + NAD+ <=> Iminoaspartate + NADH + H+ (R07410, EC 1.4.1.21). Catalysed by aspartate dehydrogenase: F506_19630. Alternatively: L-Aspartate + NADP+ <=> Iminoaspartate + NADPH + H+ (R07407, EC 1.4.1.21). Catalysed by aspartate dehydrogenase: F506_19630.
2) Iminoaspartate <=> Quinolinate. Quinolinate + 2 H2O + Orthophosphate <=> Iminoaspartate + Glycerone phosphate (R04292, EC 2.5.1.72). Catalysed by quinolinate synthase: F506_11875.
3) Quinolinate <=> Nicotinate D-ribonucleotide. Nicotinate D-ribonucleotide + Diphosphate + CO2 <=> Quinolinate + 5-Phospho-alpha-D-ribose 1-diphosphate (R03348, EC 2.4.2.19). Catalysed by nicotinate-nucleotide pyrophosphorylase (carboxylating): F506_11880.
4) Nicotinate D-ribonucleotide <=> Deamino-NAD+. ATP + Nicotinate D-ribonucleotide <=> Diphosphate + Deamino-NAD+ (R03005, EC 2.7.7.18). Catalysed by nicotinate-nucleotide adenylyltransferase: F506_07490.
5) Deamino-NAD+ <=> NAD+. ATP + Deamino-NAD+ + L-Glutamine + H2O <=> AMP + Diphosphate + NAD+ + L-Glutamate (R00257, EC 6.3.5.1). Catalysed by NAD+ synthase (glutamine-hydrolysing): F506_09205.

## UDP-MurNAc biosynthesis, Fru-6P => UDP-MurNAc (module M00995, complete in this genome)
1) D-Fructose 6-phosphate <=> D-Glucosamine 6-phosphate. L-Glutamine + D-Fructose 6-phosphate <=> L-Glutamate + D-Glucosamine 6-phosphate (R00768, EC 2.6.1.16). Catalysed by glutamine---fructose-6-phosphate transaminase (isomerizing): F506_13525, F506_20080.
2) D-Glucosamine 6-phosphate <=> alpha-D-Glucosamine 1-phosphate. alpha-D-Glucosamine 1-phosphate <=> D-Glucosamine 6-phosphate (R02060, EC 5.4.2.10). Catalysed by phosphoglucosamine mutase: glmM (F506_18850).
3) alpha-D-Glucosamine 1-phosphate <=> N-Acetyl-alpha-D-glucosamine 1-phosphate. Acetyl-CoA + alpha-D-Glucosamine 1-phosphate <=> CoA + N-Acetyl-alpha-D-glucosamine 1-phosphate (R05332, EC 2.3.1.157). Catalysed by bifunctional UDP-N-acetylglucosamine pyrophosphorylase / glucosamine-1-phosphate N-acetyltransferase: glmU (F506_20070).
4) N-Acetyl-alpha-D-glucosamine 1-phosphate <=> UDP-N-acetyl-alpha-D-glucosamine. UTP + N-Acetyl-alpha-D-glucosamine 1-phosphate <=> Diphosphate + UDP-N-acetyl-alpha-D-glucosamine (R00416, EC 2.7.7.23). Catalysed by bifunctional UDP-N-acetylglucosamine pyrophosphorylase / glucosamine-1-phosphate N-acetyltransferase: glmU.
5) UDP-N-acetyl-alpha-D-glucosamine <=> UDP-N-acetyl-3-(1-carboxyvinyl)-D-glucosamine. Phosphoenolpyruvate + UDP-N-acetyl-alpha-D-glucosamine <=> UDP-N-acetyl-3-(1-carboxyvinyl)-D-glucosamine + Orthophosphate (R00660, EC 2.5.1.7). Catalysed by UDP-N-acetylglucosamine 1-carboxyvinyltransferase: F506_03545.
6) UDP-N-acetyl-3-(1-carboxyvinyl)-D-glucosamine <=> UDP-N-acetylmuramate. UDP-N-acetylmuramate + NAD+ <=> UDP-N-acetyl-3-(1-carboxyvinyl)-D-glucosamine + NADH + H+ (R03191, EC 1.3.1.98). Catalysed by UDP-N-acetylmuramate dehydrogenase: F506_18590. Alternatively: UDP-N-acetylmuramate + NADP+ <=> UDP-N-acetyl-3-(1-carboxyvinyl)-D-glucosamine + NADPH + H+ (R03192, EC 1.3.1.98). Catalysed by UDP-N-acetylmuramate dehydrogenase: F506_18590.

## Tryptophan biosynthesis, chorismate => tryptophan (module M00023, complete in this genome)
1) Chorismate <=> Anthranilate. Chorismate + Ammonia <=> Anthranilate + Pyruvate + H2O (R00985, EC 4.1.3.27). Catalysed by anthranilate synthase component I: F506_01945; anthranilate synthase component II: F506_01940. Alternatively: Chorismate + L-Glutamine <=> Anthranilate + Pyruvate + L-Glutamate (R00986, EC 4.1.3.27). Catalysed by anthranilate synthase component I: F506_01945; anthranilate synthase component II: F506_01940.
2) Anthranilate <=> N-(5-Phospho-D-ribosyl)anthranilate. N-(5-Phospho-D-ribosyl)anthranilate + Diphosphate <=> Anthranilate + 5-Phospho-alpha-D-ribose 1-diphosphate (R01073, EC 2.4.2.18). Catalysed by anthranilate phosphoribosyltransferase: trpD (F506_01935).
3) N-(5-Phospho-D-ribosyl)anthranilate <=> 1-(2-Carboxyphenylamino)-1-deoxy-D-ribulose 5-phosphate (R03509, EC 5.3.1.24). Catalysed by phosphoribosylanthranilate isomerase: F506_08655.
4) 1-(2-Carboxyphenylamino)-1-deoxy-D-ribulose 5-phosphate <=> Indoleglycerol phosphate. 1-(2-Carboxyphenylamino)-1-deoxy-D-ribulose 5-phosphate <=> Indoleglycerol phosphate + CO2 + H2O (R03508, EC 4.1.1.48). Catalysed by indole-3-glycerol phosphate synthase: trpC (F506_01925).
5) Indoleglycerol phosphate <=> L-Tryptophan. L-Serine + Indoleglycerol phosphate <=> L-Tryptophan + D-Glyceraldehyde 3-phosphate + H2O (R02722, EC 4.2.1.20). Catalysed by tryptophan synthase alpha chain: F506_08665; tryptophan synthase beta chain: F506_08660.

## Ornithine biosynthesis, glutamate => ornithine (module M00028, complete in this genome)
1) L-Glutamate <=> N-Acetyl-L-glutamate. Acetyl-CoA + L-Glutamate <=> CoA + N-Acetyl-L-glutamate (R00259, EC 2.3.1.1). Catalysed by glutamate N-acetyltransferase / amino-acid N-acetyltransferase: argJ (F506_00590); amino-acid N-acetyltransferase: F506_20840.
2) N-Acetyl-L-glutamate <=> N-Acetyl-L-glutamate 5-phosphate. ATP + N-Acetyl-L-glutamate <=> ADP + N-Acetyl-L-glutamate 5-phosphate (R02649, EC 2.7.2.8). Catalysed by acetylglutamate kinase: F506_02905.
3) N-Acetyl-L-glutamate 5-phosphate <=> N-Acetyl-L-glutamate 5-semialdehyde. N-Acetyl-L-glutamate 5-semialdehyde + Orthophosphate + NADP+ <=> N-Acetyl-L-glutamate 5-phosphate + NADPH + H+ (R03443, EC 1.2.1.38). Catalysed by N-acetyl-gamma-glutamyl-phosphate reductase: F506_02210, F506_15815.
4) N-Acetyl-L-glutamate 5-semialdehyde <=> N-Acetylornithine. N-Acetylornithine + 2-Oxoglutarate <=> N-Acetyl-L-glutamate 5-semialdehyde + L-Glutamate (R02283, EC 2.6.1.11). Catalysed by acetylornithine/N-succinyldiaminopimelate aminotransferase: argD (F506_08375).
5) N-Acetylornithine <=> L-Ornithine. N-Acetylornithine + H2O <=> Acetate + L-Ornithine (R00669, EC 3.5.1.16). Catalysed by acetylornithine deacetylase: F506_16875. Alternatively: N-Acetylornithine + L-Glutamate <=> L-Ornithine + N-Acetyl-L-glutamate (R02282, EC 2.3.1.35). Catalysed by glutamate N-acetyltransferase / amino-acid N-acetyltransferase: argJ.

## Glyoxylate cycle (module M00012, complete in this genome)
1) Acetyl-CoA + Oxaloacetate <=> Citrate. Reaction R00351 (gltA, F506_14685, F506_15215), as in step 1 of module M00009.
2) Citrate <=> cis-Aconitate. Reaction R01325 (acnA), as in step 2 of module M00009.
3) cis-Aconitate <=> Isocitrate. Reaction R01900 (acnA), as in step 2 of module M00009.
4) Isocitrate <=> Glyoxylate. Isocitrate <=> Succinate + Glyoxylate (R00479, EC 4.1.3.1). Catalysed by isocitrate/methylisocitrate lyase: F506_16330.
5) Acetyl-CoA + Glyoxylate <=> (S)-Malate. (S)-Malate + CoA <=> Acetyl-CoA + H2O + Glyoxylate (R00472, EC 2.3.3.9). Catalysed by malate synthase: F506_10560.
6) (S)-Malate <=> Oxaloacetate. Reaction R00342 (F506_10795), as in step 10 of module M00009.

## Threonine biosynthesis, aspartate => homoserine => threonine (module M00018, complete in this genome)
1) L-Aspartate <=> 4-Phospho-L-aspartate. ATP + L-Aspartate <=> ADP + 4-Phospho-L-aspartate (R00480, EC 2.7.2.4). Catalysed by aspartate kinase: F506_11490.
2) 4-Phospho-L-aspartate <=> L-Aspartate 4-semialdehyde. L-Aspartate 4-semialdehyde + Orthophosphate + NADP+ <=> 4-Phospho-L-aspartate + NADPH + H+ (R02291, EC 1.2.1.11). Catalysed by aspartate-semialdehyde dehydrogenase: F506_08640.
3) L-Aspartate 4-semialdehyde <=> L-Homoserine. L-Homoserine + NAD+ <=> L-Aspartate 4-semialdehyde + NADH + H+ (R01773, EC 1.1.1.3). Catalysed by homoserine dehydrogenase: F506_10505. Alternatively: L-Homoserine + NADP+ <=> L-Aspartate 4-semialdehyde + NADPH + H+ (R01775, EC 1.1.1.3). Catalysed by homoserine dehydrogenase: F506_10505.
4) L-Homoserine <=> O-Phospho-L-homoserine. ATP + L-Homoserine <=> ADP + O-Phospho-L-homoserine (R01771, EC 2.7.1.39). Catalysed by homoserine kinase type II: F506_01085.
5) O-Phospho-L-homoserine <=> L-Threonine. O-Phospho-L-homoserine + H2O <=> L-Threonine + Orthophosphate (R01466, EC 4.2.3.1). Catalysed by threonine synthase: F506_10545.

## Pyrimidine deoxyribonucleotide biosynthesis, UDP => dTTP (module M00938, complete in this genome)
1) UDP <=> dUDP. Reaction R02018 (F506_00745, F506_00750), as in step 7 of module M00053.
2) dUDP <=> dUTP. Reaction R02331 (F506_10905), as in step 8 of module M00053.
3) dUTP <=> dUMP. dUTP + H2O <=> dUMP + Diphosphate (R02100, EC 3.6.1.23). Catalysed by dUTP diphosphatase: F506_18760.
4) dUMP <=> dTMP. dUMP + 5,10-Methylenetetrahydrofolate <=> Dihydrofolate + dTMP (R02101, EC 2.1.1.45). Catalysed by thymidylate synthase: F506_20770.
5) dTMP <=> dTDP. ATP + dTMP <=> ADP + dTDP (R02094, EC 2.7.4.9). Catalysed by dTMP kinase: tmk (F506_11985).
6) dTDP <=> dTTP. ATP + dTDP <=> ADP + dTTP (R02093, EC 2.7.4.6). Catalysed by nucleoside-diphosphate kinase: F506_10905.

## Adenine ribonucleotide degradation, AMP => Urate (module M00958, complete in this genome)
1) AMP <=> IMP. Reaction R00181. No gene is listed for this step.
2) IMP <=> Inosine. IMP + H2O <=> Inosine + Orthophosphate (R01126, EC 3.1.3.5). Catalysed by 5'-nucleotidase: F506_03170; 5'/3'-nucleotidase: F506_10875.
3) From the substrate of step 1: AMP <=> Adenosine. AMP + H2O <=> Adenosine + Orthophosphate (R00183, EC 3.1.3.5). Catalysed by 5'-nucleotidase: F506_03170; 5'/3'-nucleotidase: F506_10875.
4) Adenosine <=> Inosine. Adenosine + H2O <=> Inosine + Ammonia (R01560, EC 3.5.4.4). Catalysed by purine-nucleoside/S-methyl-5'-thioadenosine phosphorylase / adenosine deaminase: F506_10675.
5) Inosine <=> Hypoxanthine. Inosine + Orthophosphate <=> Hypoxanthine + alpha-D-Ribose 1-phosphate (R01863, EC 2.4.2.1). Catalysed by purine-nucleoside/S-methyl-5'-thioadenosine phosphorylase / adenosine deaminase: F506_10675; purine/pyrimidine-nucleoside phosphorylase: F506_18585.
6) Hypoxanthine <=> Xanthine. Hypoxanthine + NAD+ + H2O <=> Xanthine + NADH + H+ (R01768, EC 1.17.1.4). Catalysed by xanthine dehydrogenase YagR molybdenum-binding subunit: F506_22145; xanthine dehydrogenase YagS FAD-binding subunit: F506_22140; xanthine dehydrogenase small subunit: F506_08795; xanthine dehydrogenase large subunit: F506_08790; xanthine dehydrogenase YagT iron-sulfur-binding subunit: F506_22135.
